Phosphatidylethanolamine Biosynthesis PE(20:4(6E,8Z,11Z,13E)-2OH(5S,15S)/16:0) (SMP0127470, PW129089)

Organism: Homo sapiens
Category: Metabolic

Description:
Phosphatidylethanolamines (PE) are a class of phospholipids that incorporate a phosphoric acid headgroup into a diacylglycerol backbone. They are the second most abundant phospholipid in eukaryotic cell membranes, and contrary to phosphatidylcholine, it is concentrated with phosphatidylserine in the cell membrane's inner leaflet. In Homo sapiens, there exist two phosphatidylethanolamine biosynthesis pathways. In the visualization, all enzymes that are dark green in colour are membrane-localized. The first pathway synthesizes phosphatidylethanolamine from ethanolamine via the Kennedy pathway. First, the cytosol-localized enzyme choline/ethanolamine kinase catalyzes the conversion of choline into phosphocholine. Second, choline-phosphate cytidylyltransferase, localized to the endoplasmic reticulum membrane, catalyzes the conversion of phosphocholine to CDP-choline. Last, choline/ethanolaminephosphotransferase catalyzes phosphatidylcholine biosynthesis from CDP-choline. It requires either magnesium or manganese ions as cofactors. Phosphatidylethanolamine is also synthesized from phosphatidylserine at the mitochondrial inner membrane by phosphatidylserine decarboxylase. Phosphatidylserine, itself, is synthesized using a base-exchange reaction with phosphatidylcholine. This reaction is catalyzed by phosphatidylserine synthase which is located in the endoplasmic reticulum membrane.

Reactions among these elements:
1. Ethanolamine + Adenosine triphosphate => O-Phosphoethanolamine + Adenosine diphosphate + Hydrogen Ion; catalyst: Choline/ethanolamine kinase (CHKA)
2. Cytidine triphosphate + O-Phosphoethanolamine => Pyrophosphate + CDP-ethanolamine; catalyst: Ethanolamine-phosphate cytidylyltransferase (PCYT2)

Proteins:
Choline/ethanolamine kinase (CHKB, Q9Y259); Ethanolamine-phosphate cytidylyltransferase (PCYT2, Q99447); PhosphatidylSerine SYnthase; Choline/EthanolaminePhosphoTransferase

Genes in the diagram:
CHKA, PTDSS1, PISD, CEPT1

Metabolites:
Adenosine diphosphate; Adenosine triphosphate; Carbon dioxide; CDP-ethanolamine; Choline; Cytidine monophosphate; Cytidine triphosphate; Ethanolamine; Hydrogen Ion; L-Serine; O-Phosphoethanolamine; Phosphatidylcholine; Pyrophosphate

References:
PMID 22791820, PMID 10893425, PMID 19915674, PMID 1618328, PMID 16554811, PMID 15489334, PMID 9083101, PMID 14702039